A KEGG organism pathway
Organism: Aggregatibacter actinomycetemcomitans ANH9381 (Prokaryotes > Bacteria > other Gammaproteobacteria > Aggregatibacter)
Projected from a reference pathway through KEGG orthologs, so not all of it need apply to this organism.

## Reactions
* 1-Hydroxymethylnaphthalene => 1-Naphthaldehyde. 1-Hydroxymethylnaphthalene + NAD+ <=> 1-Naphthaldehyde + NADH + H+ (R06917, EC 1.1.1.1). Catalysed by alcohol dehydrogenase: ANH9381_1132; S-(hydroxymethyl)glutathione dehydrogenase / alcohol dehydrogenase: ANH9381_0908; acetaldehyde dehydrogenase / alcohol dehydrogenase: ANH9381_2191.
* (2-Naphthyl)methanol => 2-Naphthaldehyde. (2-Naphthyl)methanol + NAD+ <=> 2-Naphthaldehyde + NADH + H+ (R06927, EC 1.1.1.1). Catalysed by alcohol dehydrogenase: ANH9381_1132; S-(hydroxymethyl)glutathione dehydrogenase / alcohol dehydrogenase: ANH9381_0908; acetaldehyde dehydrogenase / alcohol dehydrogenase: ANH9381_2191.

## Compounds on the reference map, across all species
Catechol; Succinyl-CoA; 2,5-Dihydroxybenzoate; Salicylate; Naphthalene; (2-Naphthyl)methanol; 2,3-Dihydroxytoluene; Naphthalene-1,2-diol; 1-Hydroxy-2-naphthoate; cis-1,2-Dihydronaphthalene-1,2-diol; Salicylaldehyde; trans-o-Hydroxybenzylidenepyruvate; 2-Hydroxychromene-2-carboxylate; 4-Methylcatechol; 1-Methylnaphthalene; cis-1,2-Dihydroxy-1,2-dihydro-8-methylnaphthalene; 1,2-Dihydroxy-8-methylnaphthalene; 2-Hydroxy-8-methylchromene-2-carboxylate; 2-Hydroxy-3-methylbenzalpyruvate; 3-Methylsalicylaldehyde; 3-Methylsalicylate; 1-Hydroxymethylnaphthalene; 1-Naphthaldehyde; 1-Naphthoic acid; cis-1,2-Dihydroxy-1,2-dihydro-8-carboxynaphthalene; 1,2-Dihydroxy-8-carboxynaphthalene; 2-Carboxy-2-hydroxy-8-carboxychromene; 2-Hydroxy-3-carboxybenzalpyruvate; 3-Formylsalicylic acid; 2-Hydroxyisophthalic acid; 2-Methylnaphthalene; 2-Naphthaldehyde; 4-Formylsalicylic acid; 2-Naphthoic acid; cis-1,2-Dihydroxy-1,2-dihydro-7-methylnaphthalene; 4-Methylsalicylate; cis-1,2-Dihydroxy-1,2-dihydro-7-hydroxymethylnaphthalene; 1,2-Dihydroxy-7-hydroxymethylnaphthalene; 2-Hydroxy-7-hydroxymethylchromene-2-carboxylate; 2-Hydroxy-4-hydroxymethylbenzalpyruvate; 4-Hydroxymethylsalicylaldehyde; 4-Hydroxymethylsalicylate; 4-Hydroxymethylcatechol; 5,6,7,8-Tetrahydro-2-naphthoic acid; cis-2-Carboxycyclohexyl-acetic acid; Decahydro-2-naphthoic acid; Tetralin; 2-Naphtylmethylsuccinic acid; Naphthyl-2-methyl-succinyl-CoA; Naphthyl-2-methylene-succinyl-CoA; Naphthyl-2-hydroxymethyl-succinyl CoA; Naphthyl-2-oxomethyl-succinyl-CoA; 2-Naphthoyl-CoA; 1,6-Naphthalenedisulfonic acid; 2,6-Naphthalenedisulfonic acid; 1,2-Dihydroxynaphthalene-6-sulfonate; (Z)-4-(2-Hydroxy-5-sulfonatophenyl)-2-oxo-3-butenoate; 5-Sulfosalicylate; 1-Naphthalenesulfonic acid; 2-Naphthalenesulfonic acid

This pathway is Naphthalene degradation - Aggregatibacter actinomycetemcomitans ANH9381.
KEGG pathway aao00626
Class: Metabolism > Xenobiotics biodegradation and metabolism

## Related pathways
* Tyrosine metabolism; Benzoate degradation
